Lipopolysaccharide biosynthesis in Veillonella parvula HSIVP1
Subsystem of 1316254.3 (emmamglass/Bacterial_Pathogens_GENRE_Database), a genome-scale metabolic model of Veillonella parvula HSIVP1. It holds 18 reactions and 22 genes.
The model file names no subsystems; reactions are grouped by the subsystem or pathway that their identifiers have in BiGG, VMH, KEGG or MetaCyc, so a group may be only a fragment of its pathway.
The model names genes by KEGG entries, such as vpr:Vpar_0543. These are probably homologs, not this organism's own genes.

1. 2-Dehydro-3-deoxy-D-octonate-8-phosphate (rxn32365_c), EC 2.5.1.55, 4.1.2.16
   Phosphoenolpyruvate + D-Arabinose5-phosphate + H2O => 3-Deoxy-D-manno-octulosonate8-phosphate + Phosphate  (cytosol)
   Genes: vpr:Vpar_0543

2. 3-Deoxy-Manno-Octulosonate-8-Phosphatase (rxn32076_c), EC 3.1.3.45
   H2O + 3-Deoxy-D-manno-octulosonate8-phosphate => KDO + Phosphate  (cytosol)
   Genes: era:ERE_05920 or vpr:Vpar_0545

3. CTP:3-deoxy-D-manno-octulosonate cytidylyltransferase (rxn02405_c), EC 2.7.7.38
   CTP + KDO => CMP-KDO + PPi + H+  (cytosol)
   Genes: lyj:FKV23_08795 or vpr:Vpar_0542

4. Cmp-3-Deoxy-D-Manno-Oct-2-Ulosonate:(Kdo)-Lipid Iva 3-Deoxy-D-Manno-Oct-2-Ulosonate Transferase (rxn03439_c), EC 2.4.99.13
   CMP-KDO + KDO-lipid IV(A) <=> kdo2-lipid iva + CMP + H+  (cytosol)
   Genes: vpr:Vpar_0540 or hor:Hore_18890 or hhl:Halha_2401

5. LAUROYLACYLTRAN-RXN (rxn20026_c), EC 2.3.1.-, 2.3.1.241
   kdo2-lipid iva + Dodecanoyl-ACP <=> Lauroyl-KDO2-lipid IV(A) + ACP  (cytosol)
   Genes: vpr:Vpar_0546 or vpr:Vpar_0532

6. (3R)-3-Hydroxymyristoyl-[Acyl-Carrier Protein]:Udp-3-O-[(3R)-3-Hydroxymyristoyl]-Alpha-D-Glucosamine N-Acetyltransferase (rxn06723_c), EC 2.3.1.191
   UDP-2,3-bis(3-hydroxytetradecanoyl)glucosamine + ACP <=> UDP-3-O-(beta-hydroxymyristoyl)-D-glucosamine + HMA  (cytosol)
   Genes: vpr:Vpar_0531 or tra:Trad_0316

7. LpxC deacetylase (rxn31098_c), EC 3.5.1.108
   H2O + UDP-3-O-(beta-hydroxymyristoyl)-N-acetylglucosamine <=> Acetate + UDP-3-O-(beta-hydroxymyristoyl)-D-glucosamine  (cytosol)
   Genes: vpr:Vpar_0533

8. (R)-3-Hydroxytetradecanoly-[Acyl-Carrier-Protein]:Udp-N-Acetyl-Glucosamine 3-O-(3-Hydroxytetradecanoyl)Transferase (rxn06729_c), EC 2.3.1.129
   UDP-N-acetylglucosamine + H+ + HMA <=> UDP-3-O-(beta-hydroxymyristoyl)-N-acetylglucosamine + ACP  (cytosol)
   Genes: vpr:Vpar_0535

9. Cmp-3-Deoxy-D-Manno-Oct-2-Ulosonate:Lipid Iva 3-Deoxy-D-Manno-Oct-2-Ulosonate Transferase (rxn03182_c), EC 2.4.99.12
   CMP-KDO + Lipid IV(A) <=> KDO-lipid IV(A) + CMP + H+  (cytosol)
   Genes: vpr:Vpar_0540 or hor:Hore_18890 or hhl:Halha_2401

10. sedoheptulose 7-phosphate isomerase (rxn13947_c), EC 5.3.1.28
   Sedoheptulose7-phosphate <=> D-Glycero-D-manno-heptose7-phosphate  (cytosol)
   Genes: vpr:Vpar_0755

11. D-glycero-D-manno-heptose 7-phosphate kinase (rxn13941_c), EC 2.7.1.167
   D-Glycero-D-manno-heptose7-phosphate + ATP <=> D-Glycero-D-manno-heptose1-7-bisphosphate + ADP + H+  (cytosol)
   Genes: vpr:Vpar_0756

12. D-Glycero-Beta-D-Manno-Heptose 1,7-Bisphosphate 7-Phosphohydrolase (rxn03919_c), EC 3.1.3.82
   H2O + D-Glycero-D-manno-heptose1-7-bisphosphate <=> Phosphate + D-Glycero-D-manno-heptose1-phosphate  (cytosol)
   Genes: vpr:Vpar_0758

13. D-glycero-D-manno-hepose 1-phosphate adenyltransferase (rxn13940_c), EC 2.7.7.70
   D-Glycero-D-manno-heptose1-phosphate + ATP => ADP-D-glycero-D-manno-heptose + PPi  (cytosol)
   Genes: vpr:Vpar_0756

14. ADP-D-glycero-D-manno-heptose 6-epimerase (rxn03511_c), EC 5.1.3.20
   ADP-D-glycero-D-manno-heptose <=> ADP-L-glycero-D-manno-heptose  (cytosol)
   Genes: vpr:Vpar_0757

15. D-glycero-alpha-D-manno-heptose 7-phosphate aldose-ketose-isomerase (rxn16611_c), EC 5.3.1.28
   Sedoheptulose7-phosphate <=> (5R)-5-[(1R)-1-hydroxy-2-(phosphonatooxy)ethyl]-alpha-D-lyxopyranose  (cytosol)
   Genes: vpr:Vpar_0755

16. Udp-2,3-Bis(3-Hydroxytetradecanoyl)Glucosamine:2,3-Bis-(3-Hydroxytetradecanoyl)-Alpha-D-Glucosaminyl-1-Phosphate 2,3-Bis(3-Hydroxytetradecanoyl)-Glucosaminyltransferase (rxn03159_c), EC 2.4.1.182
   UDP-2,3-bis(3-hydroxytetradecanoyl)glucosamine + Lipid X <=> Lipid A disaccharide + UDP  (cytosol)
   Genes: vpr:Vpar_0538 or hmc:HYPMC_2860 or bacc:BRDCF_p905

17. Lipid-A 4'-Kinase (rxn27286_c), EC 2.7.1.130
   Lipid A disaccharide + ATP <=> ADP + H+ + Lipid IV(A)  (cytosol)
   Genes: vpr:Vpar_0541

18. D-Glycero-Alpha-D-Manno-Heptose 1,7-Bisphosphate 7-Phosphohydrolase (rxn16613_c), EC 3.1.3.83
   (5R)-5-[(1R)-1-hydroxy-2-(phosphonatooxy)ethyl]-1-O-phosphonato-alpha-D-lyxopyranose + H2O <=> 1-O-phosphonato-D-glycero-alpha-D-manno-heptopyranose + Phosphate  (cytosol)
   Genes: vpr:Vpar_0758